The Consensus Genome-Scale Metabolic Model of Yeast (hongzhonglu/digital_cell_course): Transport [c, p]
Organism: Saccharomyces cerevisiae S288C
30 reactions and 2 genes.

1. ADP/ATP transporter
   ADP [peroxisome] + ATP [cytoplasm] + H+ [peroxisome] => ADP [cytoplasm] + ATP [peroxisome] + H+ [cytoplasm]
   Genes: ANT1
   MetaNetX MNXR96139

2. AMP/ATP transporter
   AMP [peroxisome] + ATP [cytoplasm] + H+ [peroxisome] => AMP [cytoplasm] + ATP [peroxisome] + H+ [cytoplasm]
   Genes: ANT1
   MetaNetX MNXR96125

3. 4-hydroxy-2-oxoglutarate transport
   4-hydroxy-2-oxoglutarate [cytoplasm] <=> 4-hydroxy-2-oxoglutarate [peroxisome]
   MetaNetX MNXR95001

4. acetylcarnitine transport
   O-acetylcarnitine [peroxisome] => O-acetylcarnitine [cytoplasm]
   MetaNetX MNXR95412

5. AKG transporter, peroxisome
   2-oxoglutarate [cytoplasm] <=> 2-oxoglutarate [peroxisome]
   MetaNetX MNXR95663

6. aspartate-glutamate transporter
   L-aspartate [cytoplasm] + L-glutamate [peroxisome] <=> L-aspartate [peroxisome] + L-glutamate [cytoplasm]
   MetaNetX MNXR96083

7. carnitine transport
   (R)-carnitine [cytoplasm] => (R)-carnitine [peroxisome]
   MetaNetX MNXR96906

8. carnitine-acetylcarnitine carrier
   (R)-carnitine [cytoplasm] + O-acetylcarnitine [peroxisome] => (R)-carnitine [peroxisome] + O-acetylcarnitine [cytoplasm]
   MetaNetX MNXR96898

9. CO2 transport
   CO2 [cytoplasm] <=> CO2 [peroxisome]
   MetaNetX MNXR96810

10. coenzyme A transport
   CoA [peroxisome] <=> CoA [cytoplasm]
   MetaNetX MNXR96815

11. diphosphate transport
   diphosphate [cytoplasm] <=> diphosphate [peroxisome]
   MetaNetX MNXR103112

12. fatty acid transport
   decanoate [cytoplasm] <=> decanoate [peroxisome]
   Genes: FAT1
   MetaNetX MNXR135772

13. fatty acid transport
   palmitoleate [cytoplasm] <=> palmitoleate [peroxisome]
   Genes: FAT1

14. fatty acid transport
   octanoate [cytoplasm] <=> octanoate [peroxisome]
   MetaNetX MNXR99126

15. glyoxylate transport
   glyoxylate [cytoplasm] <=> glyoxylate [peroxisome]
   MetaNetX MNXR100306

16. H+ diffusion
   H+ [cytoplasm] <=> H+ [peroxisome]
   MetaNetX MNXR100765

17. L-erythro-4-hydroxyglutamate transport
   erythro-4-hydroxy-L-glutamic acid [cytoplasm] <=> erythro-4-hydroxy-L-glutamic acid [peroxisome]
   MetaNetX MNXR97841

18. NMN transport
   NMN [cytoplasm] <=> NMN [peroxisome]
   MetaNetX MNXR101972

19. O2 transport
   oxygen [cytoplasm] <=> oxygen [peroxisome]
   MetaNetX MNXR102090

20. oxidized thioredoxin transport
   TRX1 disulphide [cytoplasm] <=> TRX1 disulphide [peroxisome]
   MetaNetX MNXR104921

21. reduced thioredoxin transport
   TRX1 [cytoplasm] <=> TRX1 [peroxisome]

22. tyrosine transport
   L-tyrosine [cytoplasm] <=> L-tyrosine [peroxisome]
   MetaNetX MNXR105002

23. water diffusion
   H2O [cytoplasm] <=> H2O [peroxisome]
   MetaNetX MNXR98641

24. butyrate (n-C4:0) transport, cytoplasm-peroxisome
   butyrate [cytoplasm] <=> butyrate [peroxisome]

25. hexanoate (n-C6:0) transport, cytoplasm-peroxisome
   hexanoate [cytoplasm] <=> hexanoate [peroxisome]
   MetaNetX MNXR100750

26. 3-(4-hydroxyphenyl)pyruvate transport
   3-(4-hydroxyphenyl)pyruvate [cytoplasm] + H+ [cytoplasm] <=> 3-(4-hydroxyphenyl)pyruvate [peroxisome] + H+ [peroxisome]
   MetaNetX MNXR94845
   Note: added after Gapfilling (PR #185); seed:rxn09802; unknown transporter

27. propionate transport, cytosol
   propionate [peroxisome] <=> propionate [cytoplasm]
   Note: added for FA ester pathways (PR #190)

28. citrate/isocitrate antiport
   citrate [cytoplasm] + isocitrate [peroxisome] <=> citrate [peroxisome] + isocitrate [cytoplasm]
   MetaNetX MNXR96755

29. citrate/malate antiport
   (S)-malate [cytoplasm] + citrate [peroxisome] <=> (S)-malate [peroxisome] + citrate [cytoplasm]
   MetaNetX MNXR96753

30. malate/oxaloacetate shuttle
   (S)-malate [peroxisome] + oxaloacetate [cytoplasm] <=> (S)-malate [cytoplasm] + oxaloacetate [peroxisome]
   MetaNetX MNXR101346